One subsystem of Path2Models BMID000000142245, a genome-scale metabolic model of Chlamydia trachomatis IU824: 2 reactions and 7 genes.
The model assigns no subsystems; reactions are grouped by the KEGG pathway of their KEGG reaction, so a group may be only a fragment of its pathway. Arrows are two-way because the pipeline did not curate directions.

1. acyl-CoA:1-acyl-sn-glycerol-3-phosphate 2-O-acyltransferase, EC 2.3.1.51
   a 1,2-diacylglycerol-3-phosphate + CoA ⇌ 1-acyl-sn-glycerol 3-phosphate + acyl-CoA  (intracellular)
   Genes: BN197_4601 or BN197_7851 or MetaCyc_GJU4_480_MONOMER or MetaCyc_GJU4_824_MONOMER

2. acyl-CoA:sn-glycerol-3-phosphate 1-O-acyltransferase, EC 2.3.1.15
   CoA + 1-acyl-sn-glycerol 3-phosphate ⇌ acyl-CoA + sn-glycerol 3-phosphate(2-)  (intracellular)
   Genes: BN197_8181 or BN197_8231 or MetaCyc_GJU4_858_MONOMER

Subsystem: Glycerolipid metabolism